Nicotinate and nicotinamide metabolism in Helicobacter pylori
Subsystem of 210.8698 (emmamglass/Bacterial_Pathogens_GENRE_Database), a genome-scale metabolic model of Helicobacter pylori. It holds 10 reactions and 10 genes.
The model file names no subsystems; reactions are grouped by the subsystem or pathway that their identifiers have in BiGG, VMH, KEGG or MetaCyc, so a group may be only a fragment of its pathway.
The model names genes by KEGG entries, such as hpyi:K750_04295. These are probably homologs, not this organism's own genes.

reaction | equation | compartment | EC | gene rule | PMID
Nicotinamide ribonucleotide phosphohydrolase | Nicotinamide ribonucleotide + H2O <=> N-Ribosylnicotinamide + Phosphate | cytosol | 3.1.3.5 | hpyi:K750_04295 | -
N-Ribosylnicotinamide:orthophosphate ribosyltransferase | Phosphate + N-Ribosylnicotinamide <=> Nicotinamide + H+ + Ribose 1-phosphate | cytosol | 2.4.2.1 | heb:U063_0174 or grl:LPB144_01320 | -
Nicotinate D-ribonucleoside:orthophosphate ribosyltransferase | Nicotinate D-ribonucleoside + Phosphate <=> H+ + Niacin + Ribose 1-phosphate | cytosol | 2.4.2.1 | heb:U063_0174 or grl:LPB144_01320 | -
Quinolinate Synthase | Glycerone-phosphate + Iminoaspartate => Quinolinate + 2 H2O + Phosphate + H+ | cytosol | 2.5.1.72 | saga:M5M_19155 or hhq:HPSH169_06745 | -
Nicotinamide-D-ribonucleotide amidohydrolase | H2O + Nicotinamide ribonucleotide <=> NH3 + Nicotinate ribonucleotide | cytosol | 3.5.1.42 | hpv:HPV225_0979 | -
Nicotinate D-ribonucleotide phosphohydrolase | Nicotinate ribonucleotide + H2O => Nicotinate D-ribonucleoside + Phosphate | cytosol | 3.1.3.5 | hpyi:K750_04295 | -
Atp:Nicotinamide-Nucleotide Adenylyltransferase, Nucleus | ATP + Nicotinate ribonucleotide => Deamido-NAD + PPi | cytosol | 2.7.7.1, 2.7.7.18 | wsu:WS0670 or heo:C694_06900 | -
Nad(+) Synthetase | ATP + NH3 + Deamido-NAD => NAD + PPi + AMP + 2 H+ | cytosol | 6.3.1.5, 6.3.5.1 | hpyb:HPOKI102_01960 | -
Atp:Nicotinamide-Nucleotide Adenylyltransferase, Nucleus | ATP + Nicotinamide ribonucleotide <=> NAD + PPi | cytosol | 2.7.7.1, 2.7.7.18 | wsu:WS0670 or heo:C694_06900 | -
Rxnbwi-19.X | ATP + NAD <=> NADP + ADP + H+ | cytosol | 2.7.1.23 | hpx:HMPREF0462_1542 | -